AGORA2 Campylobacter curvus 525 92: Glycolysis/gluconeogenesis
Organism: Campylobacter curvus 525 92
15 reactions and 14 genes.

1. Enolase (ENO), EC 4.2.1.11
   D-Glycerate 2-phosphate <=> Water + Phosphoenolpyruvate  (cytosol)
   Genes: 360105.8.1803_3.peg

2. Pyruvate Kinase (PYK), EC 2.7.1.40
   ADP + proton + Phosphoenolpyruvate => ATP + Pyruvate  (cytosol)
   Genes: 360105.8.524_36.peg

3. L-Lactate Dehydrogenase (LDH_L), EC 1.1.1.27
   L-lactate + Nicotinamide adenine dinucleotide <=> proton + Nicotinamide adenine dinucleotide - reduced + Pyruvate  (cytosol)
   Genes: 360105.10.peg.637

4. Fructose-Bisphosphate Aldolase (FBA), EC 4.1.2.13
   D-Fructose 1,6-bisphosphate <=> Dihydroxyacetone phosphate + Glyceraldehyde 3-phosphate  (cytosol)
   Genes: 360105.8.809_5.peg

5. Triose-Phosphate Isomerase (TPI), EC 5.3.1.1
   Dihydroxyacetone phosphate <=> Glyceraldehyde 3-phosphate  (cytosol)
   Genes: 360105.8.396_45.peg

6. Glyceraldehyde-3-Phosphate Dehydrogenase (GAPD), EC 1.2.1.12, 1.2.1.59
   Glyceraldehyde 3-phosphate + Nicotinamide adenine dinucleotide + hydrogenphosphate <=> 3-Phospho-D-glyceroyl phosphate + proton + Nicotinamide adenine dinucleotide - reduced  (cytosol)
   Genes: 360105.8.394_11.peg

7. D-Glyceraldehyde-3-phosphate:NADP+ oxidoreductase(phosphorylating) (GAPD_NADP), EC 1.2.1.13, 1.2.1.59
   Glyceraldehyde 3-phosphate + Nicotinamide adenine dinucleotide phosphate + hydrogenphosphate <=> 3-Phospho-D-glyceroyl phosphate + proton + Nicotinamide adenine dinucleotide phosphate - reduced  (cytosol)
   Genes: 360105.8.896_12.peg

8. Phosphoglycerate Kinase (PGK), EC 2.7.2.3
   3-Phospho-D-glycerate + ATP <=> 3-Phospho-D-glyceroyl phosphate + ADP  (cytosol)
   Genes: 360105.8.395_30.peg

9. Fructose-Bisphosphatase (FBP), EC 3.1.3.11
   D-Fructose 1,6-bisphosphate + Water => D-Fructose 6-phosphate + hydrogenphosphate  (cytosol)
   Genes: 360105.8.657_8.peg

10. beta-D-Glucose 6-phosphate ketol-isomerase (G6PI3), EC 5.3.1.9
   beta-D-glucose 6-phosphate <=> D-Fructose 6-phosphate  (cytosol)
   Genes: 360105.10.peg.1490

11. Glucose-6-Phosphate Isomerase (PGI), EC 5.3.1.9
   D-Glucose 6-phosphate <=> D-Fructose 6-phosphate  (cytosol)
   Genes: 360105.8.1478_27.peg

12. pyruvate dehydrogenase (dihydrolipoamide dehydrogenase) (PDHc), EC 1.8.1.4
   dihydrolipoamide + Nicotinamide adenine dinucleotide => proton + lipoamide + Nicotinamide adenine dinucleotide - reduced  (cytosol)
   Genes: 360105.10.peg.1374

13. Phosphoglycerate Mutase (PGM), EC 5.4.2.1, 5.4.2.11, 5.4.2.12
   D-Glycerate 2-phosphate <=> 3-Phospho-D-glycerate  (cytosol)
   Genes: 360105.8.370_34.peg

14. Phosphoglucomutase (PGMT), EC 5.4.2.2, 5.4.2.5, 5.4.2.8
   D-Glucose 1-phosphate <=> D-Glucose 6-phosphate  (cytosol)
   Genes: 360105.10.peg.1251

15. alpha-D-Glucose 6-phosphate ketol-isomerase (G6PI), EC 5.3.1.9
   D-Glucose 6-phosphate <=> beta-D-glucose 6-phosphate  (cytosol)
   Genes: 360105.10.peg.1490